AGORA2 Lactobacillus johnsonii DPC 6026: Benzoate degradation
Organism: Lactobacillus johnsonii DPC 6026
3 reactions and 2 genes.
Reactions are grouped by the subsystem they have in other AGORA2 strains.

1. 4-oxalocrotonate tautomerase (2HMCOXT), EC 5.3.2.6
   2-Hydroxymuconate <-> 4-Oxalocrotonate  (cytoplasm)
   Genes: 909954.6.peg.697

2. 4-hydroxybenzoate oxidoreductase (4HBZOR)
   4-hydroxybenzoate + Acetate + 2 H+ + NADH <-> trans-4-coumarate + 2 H2O + NAD+  (cytoplasm)

3. 4-carboxymuconolactone decarboxylase (CMLDC), EC 4.1.1.44
   2-Carboxy-2,5-dihydro-5-oxofuran-2-acetate + H+ -> 5-Oxo-4,5-dihydrofuran-2-acetate + CO2  (cytoplasm)
   Genes: 909954.6.peg.1591